# De Novo Triacylglycerol Biosynthesis TG(22:4(7Z,10Z,13Z,16Z)/22:5(4Z,7Z,10Z,13Z,16Z)/22:5(4Z,7Z,10Z,13Z,16Z)) (SMP0077101, PW078117)

Organism: Bos taurus
Category: Metabolic

## Reactions
1. NADH + Dihydroxyacetone phosphate + Hydrogen Ion => NAD + Glycerol 3-phosphate; catalysed by Glycerol-3-phosphate dehydrogenase [NAD(+)], cytoplasmic (GPD1)
2. Glycerol 3-phosphate + Adrenoyl-CoA => Coenzyme A + LPA(22:4(7Z,10Z,13Z,16Z)/0:0); catalysed by Dihydroxyacetone phosphate acyltransferase (GNPAT)
3. Transport: LPA(22:4(7Z,10Z,13Z,16Z)/0:0) [Mitochondrial Outer Membrane] => LPA(22:4(7Z,10Z,13Z,16Z)/0:0) [Endoplasmic Reticulum Membrane]
4. Osbondoyl-CoA + LPA(22:4(7Z,10Z,13Z,16Z)/0:0) => Coenzyme A + PA(22:4(7Z,10Z,13Z,16Z)/22:5(4Z,7Z,10Z,13Z,16Z)); catalysed by 1-acyl-sn-glycerol-3-phosphate acyltransferase alpha (AGPAT1)
5. Water + PA(22:4(7Z,10Z,13Z,16Z)/22:5(4Z,7Z,10Z,13Z,16Z)) => DG(22:4(7Z,10Z,13Z,16Z)/22:5(4Z,7Z,10Z,13Z,16Z)/0:0) + Phosphate; catalysed by Lipin 1 (LPIN1)
6. DG(22:4(7Z,10Z,13Z,16Z)/22:5(4Z,7Z,10Z,13Z,16Z)/0:0) + Osbondoyl-CoA => Coenzyme A + TG(22:4(7Z,10Z,13Z,16Z)/22:5(4Z,7Z,10Z,13Z,16Z)/22:5(4Z,7Z,10Z,13Z,16Z)); catalysed by Diacylglycerol O-acyltransferase 1 (DGAT1)

## Linked pathways
Glycolysis via Dihydroxyacetone phosphate

## Proteins
Glycerol-3-phosphate dehydrogenase [NAD(+)], cytoplasmic (GPD1, Q5EA88); Dihydroxyacetone phosphate acyltransferase (GNPAT, A4IF87); Lipin 1 (LPIN1, E1BPE8); Diacylglycerol O-acyltransferase 1 (DGAT1, Q8MK44); 1-acyl-sn-glycerol-3-phosphate acyltransferase alpha (AGPAT1, Q95JH2)

## Metabolites
Adrenoyl-CoA; Coenzyme A; DG(22:4(7Z,10Z,13Z,16Z)/22:5(4Z,7Z,10Z,13Z,16Z)/0:0); Dihydroxyacetone phosphate; Glycerol 3-phosphate; Hydrogen Ion; LPA(22:4(7Z,10Z,13Z,16Z)/0:0); NAD; NADH; Osbondoyl-CoA; PA(22:4(7Z,10Z,13Z,16Z)/22:5(4Z,7Z,10Z,13Z,16Z)); Phosphate; TG(22:4(7Z,10Z,13Z,16Z)/22:5(4Z,7Z,10Z,13Z,16Z)/22:5(4Z,7Z,10Z,13Z,16Z)); Water

## Description
A triglyceride (TG, triacylglycerol, TAG, or triacylglyceride) is an ester derived from glycerol and three fatty acids. Triglycerides are the main constituents of body fat in humans and other animals, as well as vegetable fat. They are also present in the blood to enable the bidirectional transference of adipose fat and blood glucose from the liver, and are a major component of human skin oils (Wikipedia). De novo biosynthesis of triglycerides is also known as the phosphatidic acid pathway, and it is mainly associated with the liver and adipose tissue. All membrane-localized enzymes are coloured dark green in the image. First, dihydroxyacetone phosphate (or glycerone phosphate) from glycolysis is used by the cytosolic enzyme glycerol-3-phosphate dehydrogenase [NAD(+)] to synthesize sn-glycerol 3-phosphate. Second, the mitochondrial outer membrane enzyme glycerol-3-phosphate acyltransferase esterifies an acyl-group to the sn-1 position of sn-glycerol 3-phosphate to form 1-acyl-sn-glycerol 3-phosphate (lysophosphatidic acid or LPA). The next three steps are localized to the endoplasmic reticulum membrane. The enzyme 1-acyl-sn-glycerol-3-phosphate acyltransferase converts LPA into phosphatidic acid (1,2-diacyl-sn-glycerol 3-phosphate) by esterifying an acyl-group to the sn-2 position of the glycerol backbone. Next, magnesium-dependent phosphatidate phosphatase catalyzes the conversion of phosphatidic acid into diacylglycerol. Last, the enzyme diacylglycerol O-acyltransferase synthesizes triacylglycerol from diacylglycerol and a fatty acyl-CoA.